Vitamin B6 metabolism in Yarrowia lipolytica
Subsystem of Genome-scale model of Yarrowia lipolytica W29 (yhong075-sketch/iyali26_gem), a genome-scale metabolic model of Yarrowia lipolytica. It holds 8 reactions and 6 genes.

1. pyridoxamine 5'-phosphate oxidase, EC 1.4.3.5
   H2O + oxygen + pyridoxamine 5'-phosphate -> ammonium + hydrogen peroxide + pyridoxal 5'-phosphate  (cytoplasm)
   Genes: YALI1_D17482g

2. pyridoxine 5'-phosphate oxidase, EC 1.4.3.5
   oxygen + pyridoxine 5'-phosphate <-> hydrogen peroxide + pyridoxal 5'-phosphate  (cytoplasm)
   Genes: YALI1_D17482g

3. pyridoxine oxidase, EC 1.4.3.5
   oxygen + pyridoxine -> hydrogen peroxide + pyridoxal  (cytoplasm)
   Genes: YALI1_D17482g

4. pyridoxal oxidase, EC 1.4.3.5
   2 H2O + ammonium + 0.5 oxygen + pyridoxal + H+_p+1 -> 2 hydrogen peroxide + pyridoxamine  (cytoplasm)
   Genes: YALI1_D17482g

5. Pyridoxine:NADP+ 4-oxidoreductase, EC 1.1.1.65
   NADP(+)_C21H28N7O17P3 + pyridoxine <-> H+_p+1 + NADPH + pyridoxal  (cytoplasm)
   Genes: YALI1_F03136g

6. 4-hydroxy-L-threonine synthase, EC 4.2.3.1
   H2O + 4-(phosphonooxy)-L-threonine + 2 H+_p+1 -> phosphate + 4-hydroxy-L-threonine  (cytoplasm)
   Genes: YALI1_F30459g

7. NO NAME, EC 3.5.1.2, 4.3.3.6
   D-ribulose 5-phosphate + L-glutamine + glyceraldehyde 3-phosphate + 2 H+_p+1 -> 3 H2O + phosphate + L-glutamate + pyridoxal 5'-phosphate  (cytoplasm)
   Genes: YALI1_E24461g and YALI1_C33299g

8. pyridoxine kinase, EC 2.7.1.35, 2.7.1.-
   ATP + pyridoxine -> ADP + pyridoxine 5'-phosphate  (cytoplasm)
   Genes: COBRAProtein874

Genes: YALI1_F30459g, YALI1_D17482g, COBRAProtein874, YALI1_E24461g, YALI1_C33299g, YALI1_F03136g